# Lipoic acid metabolism - Corynebacterium glutamicum MB001
KEGG pathway cgm00785
Organism: Corynebacterium glutamicum MB001 (Prokaryotes > Bacteria > Actinomycetota > Corynebacterium)
The steps and any description are KEGG's general ones. This genome's genes are matched to them by orthology.
Class: Metabolism > Metabolism of cofactors and vitamins

## Pyruvate oxidation, pyruvate => acetyl-CoA (module M00307, complete in this genome)
Step 1: Pyruvate + Thiamin diphosphate => 2-(alpha-Hydroxyethyl)thiamine diphosphate. Pyruvate + Thiamin diphosphate <=> 2-(alpha-Hydroxyethyl)thiamine diphosphate + CO2 (R00014, EC 1.2.4.1). Catalysed by pyruvate dehydrogenase E1 component: aceE (cgp_2466).
Step 2: 2-(alpha-Hydroxyethyl)thiamine diphosphate + Enzyme N6-(lipoyl)lysine <=> [Dihydrolipoyllysine-residue acetyltransferase] S-acetyldihydrolipoyllysine + Thiamin diphosphate (R03270, EC 1.2.4.1). Catalysed by pyruvate dehydrogenase E1 component: aceE.
Step 3: [Dihydrolipoyllysine-residue acetyltransferase] S-acetyldihydrolipoyllysine => Acetyl-CoA + Enzyme N6-(dihydrolipoyl)lysine. Acetyl-CoA + Enzyme N6-(dihydrolipoyl)lysine <=> CoA + [Dihydrolipoyllysine-residue acetyltransferase] S-acetyldihydrolipoyllysine (R02569, EC 2.3.1.12). Catalysed by pyruvate dehydrogenase E2 component (dihydrolipoyllysine-residue acetyltransferase): sucB (cgp_2421).
* Alternative to steps 1-3: Pyruvate => Acetyl-CoA. Pyruvate + CoA + NAD+ <=> Acetyl-CoA + CO2 + NADH + H+ (R00209, EC 1.2.1.104). Catalysed by pyruvate dehydrogenase E1 component: aceE; dihydrolipoyl dehydrogenase: lpd (cgp_0441); pyruvate dehydrogenase E2 component (dihydrolipoyllysine-residue acetyltransferase): sucB.
Step 4: Enzyme N6-(dihydrolipoyl)lysine <=> Enzyme N6-(lipoyl)lysine. Enzyme N6-(dihydrolipoyl)lysine + NAD+ <=> Enzyme N6-(lipoyl)lysine + NADH + H+ (R07618, EC 1.8.1.4). Catalysed by dihydrolipoyl dehydrogenase: lpd.

## Lipoic acid biosynthesis, plants and bacteria, octanoyl-ACP => dihydrolipoyl-E2/H (module M00881, complete in this genome)
Step 1: Octanoyl-[acp] => [Lipoyl-carrier protein E2]-N6-octanoyl-L-lysine. Octanoyl-[acp] + Lipoyl-carrier protein E2 <=> [Lipoyl-carrier protein E2]-N6-octanoyl-L-lysine + Acyl-carrier protein (R12427, EC 2.3.1.181). Catalysed by lipoyl(octanoyl) transferase: lipB (cgp_2422).
Step 2: [Lipoyl-carrier protein E2]-N6-octanoyl-L-lysine => Enzyme N6-(dihydrolipoyl)lysine. [Lipoyl-carrier protein E2]-N6-octanoyl-L-lysine + [Fe-S] cluster scaffold protein carrying a [4Fe-4S]2+ cluster + 2 S-Adenosyl-L-methionine + 2 Reduced [2Fe-2S] ferredoxin + 8 H+ <=> Enzyme N6-(dihydrolipoyl)lysine + [Fe-S] cluster scaffold protein + 2 Hydrogen sulfide + 4 Fe2+ + 2 L-Methionine + 2 5'-Deoxyadenosine + 2 Oxidized [2Fe-2S] ferredoxin (R12423, EC 2.8.1.8). Catalysed by lipoyl synthase: lipA (cgp_2423).
Step 3: From the substrate of step 1: Octanoyl-[acp] => [Glycine cleavage system H]-N6-octanoyl-L-lysine. Octanoyl-[acp] + Glycine cleavage system H <=> [Glycine cleavage system H]-N6-octanoyl-L-lysine + Acyl-carrier protein (R12428, EC 2.3.1.181). Catalysed by lipoyl(octanoyl) transferase: lipB.
Step 4: [Glycine cleavage system H]-N6-octanoyl-L-lysine => Dihydrolipoylprotein. [Glycine cleavage system H]-N6-octanoyl-L-lysine + [Fe-S] cluster scaffold protein carrying a [4Fe-4S]2+ cluster + 2 S-Adenosyl-L-methionine + 2 Reduced [2Fe-2S] ferredoxin + 8 H+ <=> Dihydrolipoylprotein + [Fe-S] cluster scaffold protein + 2 Hydrogen sulfide + 4 Fe2+ + 2 L-Methionine + 2 5'-Deoxyadenosine + 2 Oxidized [2Fe-2S] ferredoxin (R12424, EC 2.8.1.8). Catalysed by lipoyl synthase: lipA.

## Further reactions
* Dihydrolipoylprotein <=> Lipoylprotein. Dihydrolipoylprotein + NAD+ <=> Lipoylprotein + NADH + H+ (R03815, EC 1.8.1.4). Catalysed by dihydrolipoyl dehydrogenase: lpd.
* 2-Oxoglutarate + Thiamin diphosphate => 3-Carboxy-1-hydroxypropyl-ThPP. 2-Oxoglutarate + Thiamin diphosphate <=> 3-Carboxy-1-hydroxypropyl-ThPP + CO2 (R00621, EC 1.2.4.2). Catalysed by multifunctional 2-oxoglutarate metabolism enzyme: odhA (cgp_1280).
* 3-Carboxy-1-hydroxypropyl-ThPP + Enzyme N6-(lipoyl)lysine <=> [Dihydrolipoyllysine-residue succinyltransferase] S-succinyldihydrolipoyllysine + Thiamin diphosphate (R03316, EC 1.2.4.2). Catalysed by multifunctional 2-oxoglutarate metabolism enzyme: odhA.
* [Dihydrolipoyllysine-residue succinyltransferase] S-succinyldihydrolipoyllysine => Succinyl-CoA + Enzyme N6-(dihydrolipoyl)lysine. Succinyl-CoA + Enzyme N6-(dihydrolipoyl)lysine <=> CoA + [Dihydrolipoyllysine-residue succinyltransferase] S-succinyldihydrolipoyllysine (R02570, EC 2.3.1.61). Catalysed by multifunctional 2-oxoglutarate metabolism enzyme: odhA.
* (R)-Lipoate => Lipoyl-AMP. ATP + (R)-Lipoate <=> Diphosphate + Lipoyl-AMP (R07770, EC 6.3.1.20). Catalysed by lipoate---protein ligase: lplA (cgp_1222).
* Octanoic acid => [Lipoyl-carrier protein E2]-N6-octanoyl-L-lysine. ATP + Octanoic acid + Lipoyl-carrier protein E2 <=> [Lipoyl-carrier protein E2]-N6-octanoyl-L-lysine + AMP + Diphosphate (R12429, EC 6.3.1.20). Catalysed by lipoate---protein ligase: lplA.
* (R)-Lipoate => Lipoylprotein. ATP + (R)-Lipoate + Glycine cleavage system H <=> Lipoylprotein + AMP + Diphosphate (R12433, EC 6.3.1.20). Catalysed by lipoate---protein ligase: lplA.
* Dihydrolipoate => Dihydrolipoyl-AMP. ATP + Dihydrolipoate <=> Dihydrolipoyl-AMP + Diphosphate (R12434). Catalysed by lipoate---protein ligase: lplA.
* (R)-Lipoate => Enzyme N6-(lipoyl)lysine. ATP + (R)-Lipoate + Lipoyl-carrier protein E2 <=> Enzyme N6-(lipoyl)lysine + AMP + Diphosphate (R12449, EC 6.3.1.20). Catalysed by lipoate---protein ligase: lplA.

## Modules complete in this genome
* Pyruvate oxidation, pyruvate => acetyl-CoA (M00307)
* Lipoic acid biosynthesis, plants and bacteria, octanoyl-ACP => dihydrolipoyl-E2/H (M00881)
